One subsystem of Lactobacillus taiwanensis strain 111z (Tjmoutinho/Lactobacillus), a genome-scale metabolic model of Lactobacillus taiwanensis: 94 reactions and 56 genes.
The model file names no subsystems; reactions are grouped by the subsystem or pathway that their identifiers have in BiGG, VMH, KEGG or MetaCyc, so a group may be only a fragment of its pathway.

- 2 H+ [cytosol] + H2 [cytosol] + Ubiquinone-8 [cytosol] => 2 H+ [extracellular] + Ubiquinol-8 [cytosol]. hydrogenase (ubiquinone-8: 2 protons) (EC 1.18.99.1), encoded by 508451_._16_._peg_._308.
- H2O [cytosol] + ATP [cytosol] + L-methionine R-oxide [extracellular] => ADP [cytosol] + Phosphate [cytosol] + H+ [cytosol] + L-methionine R-oxide [cytosol]. L-methionine R-oxide transport via ABC system, encoded by 508451_._16_._peg_._526 and 508451_._16_._peg_._528.
- H2O [cytosol] + ATP [cytosol] + Pb [cytosol] => ADP [cytosol] + Phosphate [cytosol] + H+ [cytosol] + Pb [extracellular]. Lead (Pb+2) ABC transporter, encoded by 508451_._16_._peg_._275.
- Glycine [extracellular] + H+ [extracellular] <=> Glycine [cytosol] + H+ [cytosol]. glycine transport in/out via proton symport (EC 2.A.3.1.-), encoded by 508451_._16_._peg_._135 or 508451_._16_._peg_._1493.
- H2O [cytosol] + ATP [cytosol] + L-alanylglycine [extracellular] => ADP [cytosol] + Phosphate [cytosol] + H+ [cytosol] + L-alanylglycine [cytosol]. oligopeptide-transporting ATPase (EC 3.6.3.23, 3.A.1.5.-), encoded by (508451_._16_._peg_._596 or 508451_._16_._peg_._974) or (508451_._16_._peg_._594 or 508451_._16_._peg_._976) or (508451_._16_._peg_._597 or 508451_._16_._peg_._975) or (508451_._16_._peg_._1944 or 508451_._16_._peg_._592 or 508451_._16_._peg_._593 or 508451_._16_._peg_._643 or 508451_._16_._peg_._899 or 508451_._16_._peg_._978).
- H2O [cytosol] + ATP [cytosol] + ala-L-Thr-L [extracellular] => ADP [cytosol] + Phosphate [cytosol] + H+ [cytosol] + ala-L-Thr-L [cytosol]. Dipeptide transport via ABC system (ala-thr) (EC 3.A.1.5.-), encoded by (508451_._16_._peg_._596 or 508451_._16_._peg_._974) or (508451_._16_._peg_._594 or 508451_._16_._peg_._976) or (508451_._16_._peg_._597 or 508451_._16_._peg_._975) or (508451_._16_._peg_._1944 or 508451_._16_._peg_._592 or 508451_._16_._peg_._593 or 508451_._16_._peg_._643 or 508451_._16_._peg_._899 or 508451_._16_._peg_._978).
- H2O [cytosol] + ATP [cytosol] + ala-L-glu-L [extracellular] => ADP [cytosol] + Phosphate [cytosol] + H+ [cytosol] + ala-L-glu-L [cytosol]. Dipeptide transport via ABC system (ala-glu) (EC 3.A.1.5.-), encoded by (508451_._16_._peg_._596 or 508451_._16_._peg_._974) or (508451_._16_._peg_._594 or 508451_._16_._peg_._976) or (508451_._16_._peg_._597 or 508451_._16_._peg_._975) or (508451_._16_._peg_._1944 or 508451_._16_._peg_._592 or 508451_._16_._peg_._593 or 508451_._16_._peg_._643 or 508451_._16_._peg_._899 or 508451_._16_._peg_._978).
- Phosphoenolpyruvate [cytosol] + Salicin [extracellular] <=> Pyruvate [cytosol] + Salicin-6P [cytosol]. salicin transport via PEP:Pyr PTS, encoded by 508451_._16_._peg_._1321.
- Phosphoenolpyruvate [cytosol] + GLUM [extracellular] <=> Pyruvate [cytosol] + D-Glucosamine phosphate [cytosol]. D-glucosamine transport via PEP:Pyr PTS, encoded by 508451_._16_._peg_._1321.
- Phosphoenolpyruvate [cytosol] + D-Fructose [extracellular] <=> Pyruvate [cytosol] + D-fructose-1-phosphate [cytosol]. D-fructose transport via PEP:Pyr PTS, encoded by 508451_._16_._peg_._1321 and 508451_._16_._peg_._1541 and 508451_._16_._peg_._1541 and 508451_._16_._peg_._1541.
- Phosphoenolpyruvate [cytosol] + D-Mannitol [extracellular] <=> Pyruvate [cytosol] + D-mannitol-1-phosphate [cytosol]. mannitol transport via PEP:Pyr PTS, encoded by 508451_._16_._peg_._1321.
- Phosphoenolpyruvate [cytosol] + Maltose [extracellular] <=> Pyruvate [cytosol] + maltose-6-phosphate [cytosol]. maltose transport via PEP:Pyr PTS, encoded by 508451_._16_._peg_._1321.
- Phosphoenolpyruvate [cytosol] + Sucrose [extracellular] <=> Pyruvate [cytosol] + 6-Phosphosucrose [cytosol]. sucrose transport via PEP:Pyr PTS, encoded by 508451_._16_._peg_._1321 and 508451_._16_._peg_._1591 and 508451_._16_._peg_._1591.
- Phosphoenolpyruvate [cytosol] + Dulcose [extracellular] <=> Pyruvate [cytosol] + Galactitol 1-phosphate [cytosol]. Galactitol transport via PEP:Pyr PTS, encoded by 508451_._16_._peg_._1321.
- Phosphoenolpyruvate [cytosol] + N-Acetyl-D-glucosamine [extracellular] <=> Pyruvate [cytosol] + N-Acetyl-D-glucosamine 6-phosphate [cytosol]. N-Acetyl-D-glucosamine transport via PEP:Pyr PTS, encoded by 508451_._16_._peg_._1321.
- Phosphoenolpyruvate [cytosol] + Ursin [extracellular] <=> Pyruvate [cytosol] + Arbutin-6P [cytosol]. arbutin transport via PEP:Pyr PTS, encoded by 508451_._16_._peg_._1321.
- Phosphoenolpyruvate [cytosol] + LACT [extracellular] <=> Pyruvate [cytosol] + Lactose-6-phosphate [cytosol]. Lactose transport via PEP:Pyr PTS, encoded by 508451_._16_._peg_._1798 or 508451_._16_._peg_._1798.
- Phosphoenolpyruvate [cytosol] + Sorbitol [extracellular] <=> Pyruvate [cytosol] + Sorbitol 6-phosphate [cytosol]. D-sorbitol transport via PEP:Pyr PTS, encoded by 508451_._16_._peg_._1321.
- Phosphoenolpyruvate [cytosol] + D-Mannose [extracellular] <=> Pyruvate [cytosol] + D-mannose-6-phosphate [cytosol]. D-mannose transport via PEP:Pyr PTS, encoded by 508451_._16_._peg_._1610 or (508451_._16_._peg_._1321 and 508451_._16_._peg_._1611 and 508451_._16_._peg_._1612 and 508451_._16_._peg_._1612).
- D-Glucose [extracellular] + Phosphoenolpyruvate [cytosol] <=> Pyruvate [cytosol] + D-glucose-6-phosphate [cytosol]. D-glucose transport via PEP:Pyr PTS, encoded by 508451_._16_._peg_._1321.
- Phosphoenolpyruvate [cytosol] + TRHL [extracellular] <=> Pyruvate [cytosol] + Trehalose 6-phosphate [cytosol]. trehalose transport via PEP:Pyr PTS, encoded by 508451_._16_._peg_._1145 and 508451_._16_._peg_._1145 and 508451_._16_._peg_._1321.
- Phosphoenolpyruvate [cytosol] + CELB [extracellular] <=> Pyruvate [cytosol] + cellobiose 6-phoshate [cytosol]. cellobiose transport via PEP:Pyr PTS, encoded by ((508451_._16_._peg_._1203 or 508451_._16_._peg_._956 or 508451_._16_._peg_._957 or 508451_._16_._peg_._965) and 508451_._16_._peg_._960) or 508451_._16_._peg_._958.
- H2O [cytosol] + ATP [cytosol] + Cd2+ [cytosol] => ADP [cytosol] + Phosphate [cytosol] + H+ [cytosol] + Cd2+ [extracellular]. Cadmium-translocating P-type ATPase (EC 3.6.3.3, 3.6.3.46, 3.A.3.-.-), encoded by 508451_._16_._peg_._275.
- H2O [cytosol] + ATP [cytosol] + Glycerol-3-phosphate [extracellular] => ADP [cytosol] + Phosphate [cytosol] + H+ [cytosol] + Glycerol-3-phosphate [cytosol]. ATP phosphohydrolase (glycerol-3-phosphate-importing) (EC 3.6.3.20, 7.6.2.j), encoded by 508451_._16_._peg_._1918.
- H2O [cytosol] => H2O [extracellular]. H2Ot5, no gene assigned.
- H2O [cytosol] + ATP [cytosol] + Cys-Gly [extracellular] => ADP [cytosol] + Phosphate [cytosol] + H+ [cytosol] + Cys-Gly [cytosol]. oligopeptide-transporting ATPase (EC 3.6.3.23, 3.A.1.5.-), encoded by (508451_._16_._peg_._596 or 508451_._16_._peg_._974) or (508451_._16_._peg_._594 or 508451_._16_._peg_._976) or (508451_._16_._peg_._597 or 508451_._16_._peg_._975) or (508451_._16_._peg_._1944 or 508451_._16_._peg_._592 or 508451_._16_._peg_._593 or 508451_._16_._peg_._643 or 508451_._16_._peg_._899 or 508451_._16_._peg_._978).
- L-Arginine [extracellular] + Ornithine [cytosol] <=> L-Arginine [cytosol] + Ornithine [extracellular]. arginine/ornithine antiporter, encoded by 508451_._16_._peg_._1126 or 508451_._16_._peg_._1184.
- H2O [cytosol] + ATP [cytosol] + Gly-Met [extracellular] => ADP [cytosol] + Phosphate [cytosol] + H+ [cytosol] + Gly-Met [cytosol]. oligopeptide-transporting ATPase (EC 3.6.3.23, 3.A.1.5.-), encoded by (508451_._16_._peg_._596 or 508451_._16_._peg_._974) or (508451_._16_._peg_._594 or 508451_._16_._peg_._976) or (508451_._16_._peg_._597 or 508451_._16_._peg_._975) or (508451_._16_._peg_._1944 or 508451_._16_._peg_._592 or 508451_._16_._peg_._593 or 508451_._16_._peg_._643 or 508451_._16_._peg_._899 or 508451_._16_._peg_._978).
- H2O [cytosol] + ATP [cytosol] + Phosphate [extracellular] <=> ADP [cytosol] + 2 Phosphate [cytosol] + H+ [cytosol]. phosphate-transporting ATPase (EC 3.6.3.27, 3.A.1.7.-, 7.3.2.1), encoded by (508451_._16_._peg_._1181 or 508451_._16_._peg_._1182) and 508451_._16_._peg_._1178 and 508451_._16_._peg_._1179 and 508451_._16_._peg_._1180.
- H2O [cytosol] + ATP [cytosol] + L-Methionine [extracellular] => ADP [cytosol] + Phosphate [cytosol] + L-Methionine [cytosol] + H+ [cytosol]. nonpolar-amino-acid-transporting ATPase (EC 3.6.3.22), encoded by 508451_._16_._peg_._526 and 508451_._16_._peg_._528.
- 0.5 O2 [cytosol] + 2.5 H+ [cytosol] + Ubiquinol-8 [cytosol] => H2O [cytosol] + 2.5 H+ [extracellular] + Ubiquinone-8 [cytosol]. cytochrome oxidase bo3 (ubiquinol-8: 2.5 protons), encoded by 508451_._16_._peg_._307 and 508451_._16_._peg_._308.
- H2O [cytosol] + ATP [cytosol] + Zn2+ [extracellular] => ADP [cytosol] + Phosphate [cytosol] + Zn2+ [cytosol] + H+ [cytosol]. zinc transport via ABC system (EC 3.A.1.15.-, 7.2.2.s), encoded by 508451_._16_._peg_._1537.
- H2O [cytosol] + ATP [cytosol] + ala-L-asp-L [extracellular] => ADP [cytosol] + Phosphate [cytosol] + H+ [cytosol] + ala-L-asp-L [cytosol]. oligopeptide-transporting ATPase (EC 3.6.3.23, 3.A.1.5.-), encoded by (508451_._16_._peg_._596 or 508451_._16_._peg_._974) or (508451_._16_._peg_._594 or 508451_._16_._peg_._976) or (508451_._16_._peg_._597 or 508451_._16_._peg_._975) or (508451_._16_._peg_._1944 or 508451_._16_._peg_._592 or 508451_._16_._peg_._593 or 508451_._16_._peg_._643 or 508451_._16_._peg_._899 or 508451_._16_._peg_._978).
- H2O [cytosol] + ATP [cytosol] + Gly-Phe [extracellular] => ADP [cytosol] + Phosphate [cytosol] + H+ [cytosol] + Gly-Phe [cytosol]. Gly-Phe ABC transporters (EC 3.A.1.5.-), encoded by (508451_._16_._peg_._596 or 508451_._16_._peg_._974) or (508451_._16_._peg_._594 or 508451_._16_._peg_._976) or (508451_._16_._peg_._597 or 508451_._16_._peg_._975) or (508451_._16_._peg_._1944 or 508451_._16_._peg_._592 or 508451_._16_._peg_._593 or 508451_._16_._peg_._643 or 508451_._16_._peg_._899 or 508451_._16_._peg_._978).
- H+ [extracellular] + D-Serine [extracellular] <=> H+ [cytosol] + D-Serine [cytosol]. D-serine transport via proton symport (EC 2.A.3.1.-), encoded by 508451_._16_._peg_._135 or 508451_._16_._peg_._1493.
- L-Serine [extracellular] + H+ [extracellular] <=> L-Serine [cytosol] + H+ [cytosol]. SERt2 (EC 2.A.42.-.-), encoded by 508451_._16_._peg_._135 or 508451_._16_._peg_._1493.
- H2O [cytosol] + ATP [cytosol] + D-Methionine [extracellular] => ADP [cytosol] + Phosphate [cytosol] + H+ [cytosol] + D-Methionine [cytosol]. D-methionine transport via ABC system (EC 7.4.2.j), encoded by 508451_._16_._peg_._526 and 508451_._16_._peg_._528.
- H2O [cytosol] + ATP [cytosol] + Butyro-betaine [extracellular] => ADP [cytosol] + Phosphate [cytosol] + H+ [cytosol] + Butyro-betaine [cytosol]. Butyro-betaine ABC transport, encoded by 508451_._16_._peg_._1211 and 508451_._16_._peg_._1212 and 508451_._16_._peg_._1212.
- H2O [cytosol] + ATP [cytosol] + Gly-Cys [extracellular] => ADP [cytosol] + Phosphate [cytosol] + H+ [cytosol] + Gly-Cys [cytosol]. Gly-Cys ABC transporters (EC 3.A.1.5.-), encoded by (508451_._16_._peg_._596 or 508451_._16_._peg_._974) or (508451_._16_._peg_._594 or 508451_._16_._peg_._976) or (508451_._16_._peg_._597 or 508451_._16_._peg_._975) or (508451_._16_._peg_._1944 or 508451_._16_._peg_._592 or 508451_._16_._peg_._593 or 508451_._16_._peg_._643 or 508451_._16_._peg_._899 or 508451_._16_._peg_._978).
- H+ [extracellular] + XAN [extracellular] <=> H+ [cytosol] + XAN [cytosol]. Xanthine ion-coupled transport (EC 2.A.40.-.-), encoded by 508451_._16_._peg_._915.
- H2O [cytosol] + ATP [cytosol] + Gly-Gln [extracellular] => ADP [cytosol] + Phosphate [cytosol] + H+ [cytosol] + Gly-Gln [cytosol]. oligopeptide-transporting ATPase (EC 3.6.3.23, 3.A.1.5.-), encoded by (508451_._16_._peg_._596 or 508451_._16_._peg_._974) or (508451_._16_._peg_._594 or 508451_._16_._peg_._976) or (508451_._16_._peg_._597 or 508451_._16_._peg_._975) or (508451_._16_._peg_._1944 or 508451_._16_._peg_._592 or 508451_._16_._peg_._593 or 508451_._16_._peg_._643 or 508451_._16_._peg_._899 or 508451_._16_._peg_._978).
- H+ [extracellular] + Riboflavin [extracellular] <=> H+ [cytosol] + Riboflavin [cytosol]. riboflavin transport in via proton symport, encoded by 508451_._16_._peg_._775.
- H+ [extracellular] + D-Alanine [extracellular] <=> H+ [cytosol] + D-Alanine [cytosol]. D-alanine transport via proton symport (EC 2.A.3.1.-), encoded by (508451_._16_._peg_._135 or 508451_._16_._peg_._1493) or (508451_._16_._peg_._135 or 508451_._16_._peg_._1493).
- H2O [cytosol] + ATP [cytosol] + BET [extracellular] => ADP [cytosol] + Phosphate [cytosol] + H+ [cytosol] + BET [cytosol]. Glycine betaine transport via ABC system (EC 3.A.1.12.-), encoded by (508451_._16_._peg_._1211 and 508451_._16_._peg_._1212 and 508451_._16_._peg_._1212) or 508451_._16_._peg_._1211.
- H2O [cytosol] + ATP [cytosol] + Gly-Tyr [extracellular] => ADP [cytosol] + Phosphate [cytosol] + H+ [cytosol] + Gly-Tyr [cytosol]. Gly-Try ABC transporters (EC 3.A.1.5.-), encoded by (508451_._16_._peg_._596 or 508451_._16_._peg_._974) or (508451_._16_._peg_._594 or 508451_._16_._peg_._976) or (508451_._16_._peg_._597 or 508451_._16_._peg_._975) or (508451_._16_._peg_._1944 or 508451_._16_._peg_._592 or 508451_._16_._peg_._593 or 508451_._16_._peg_._643 or 508451_._16_._peg_._899 or 508451_._16_._peg_._978).
- H2O [cytosol] + ATP [cytosol] + fe3 [extracellular] => ADP [cytosol] + Phosphate [cytosol] + H+ [cytosol] + fe3 [cytosol]. ATP phosphohydrolase (ferric-ion-transporting) (EC 3.6.3.30, 7.2.2.e), no gene assigned.
- H+ [cytosol] + Na+ [extracellular] <=> H+ [extracellular] + Na+ [cytosol]. Proton sodium antiport, encoded by 508451_._16_._peg_._329 or 508451_._16_._peg_._329.
- Co2+ [cytosol] <=> Co2+ [extracellular]. cobalt transport in/out via permease (no H+), encoded by 508451_._16_._peg_._240.
- H2O [cytosol] + ATP [cytosol] + ARSENOBETAINE [extracellular] => ADP [cytosol] + Phosphate [cytosol] + H+ [cytosol] + ARSENOBETAINE [cytosol]. arsenobetaine transport in via ABC system, encoded by 508451_._16_._peg_._1211 and 508451_._16_._peg_._1212 and 508451_._16_._peg_._1212.
- H2O [cytosol] + ATP [cytosol] + L-Methionine S-oxide [extracellular] => ADP [cytosol] + Phosphate [cytosol] + H+ [cytosol] + L-Methionine S-oxide [cytosol]. L-methionine S-oxide transport via ABC system, encoded by 508451_._16_._peg_._526 and 508451_._16_._peg_._528.
- Cl- [cytosol] <=> Cl- [extracellular]. chlorideion transport out via diffusion, encoded by 508451_._16_._peg_._1071.
- H2O [cytosol] + ATP [cytosol] + Hg2+ [cytosol] => ADP [cytosol] + Phosphate [cytosol] + H+ [cytosol] + Hg2+ [extracellular]. Mercury (Hg+2) ABC transporter, encoded by 508451_._16_._peg_._275.
- H2O [cytosol] + ATP [cytosol] + Ala-Leu [extracellular] => ADP [cytosol] + Phosphate [cytosol] + H+ [cytosol] + Ala-Leu [cytosol]. oligopeptide-transporting ATPase (EC 3.6.3.23, 3.A.1.5.-), encoded by (508451_._16_._peg_._596 or 508451_._16_._peg_._974) or (508451_._16_._peg_._594 or 508451_._16_._peg_._976) or (508451_._16_._peg_._597 or 508451_._16_._peg_._975) or (508451_._16_._peg_._1944 or 508451_._16_._peg_._592 or 508451_._16_._peg_._593 or 508451_._16_._peg_._643 or 508451_._16_._peg_._899 or 508451_._16_._peg_._978).
- H2O [cytosol] + ATP [cytosol] + gly-asp-L [extracellular] => ADP [cytosol] + Phosphate [cytosol] + H+ [cytosol] + gly-asp-L [cytosol]. oligopeptide-transporting ATPase (EC 3.6.3.23), encoded by (508451_._16_._peg_._596 or 508451_._16_._peg_._974) or (508451_._16_._peg_._594 or 508451_._16_._peg_._976) or (508451_._16_._peg_._597 or 508451_._16_._peg_._975) or (508451_._16_._peg_._1944 or 508451_._16_._peg_._592 or 508451_._16_._peg_._593 or 508451_._16_._peg_._643 or 508451_._16_._peg_._899 or 508451_._16_._peg_._978).
- 0.5 O2 [cytosol] + 2 H+ [cytosol] + Menaquinol 8 [cytosol] => H2O [cytosol] + 2 H+ [extracellular] + Menaquinone 8 [cytosol]. cytochrome oxidase bd (menaquinol-8: 2 protons), encoded by 508451_._16_._peg_._308 or 508451_._16_._peg_._307.
- H+ [extracellular] + HYXN [extracellular] <=> H+ [cytosol] + HYXN [cytosol]. Hypoxanthine ion-coupled transport, encoded by 508451_._16_._peg_._287 or 508451_._16_._peg_._288 or 508451_._16_._peg_._291.
- H2O [cytosol] + ATP [cytosol] + crotonobetaine [extracellular] => ADP [cytosol] + Phosphate [cytosol] + H+ [cytosol] + crotonobetaine [cytosol]. Crotono-betaine ABC transport, encoded by 508451_._16_._peg_._1211 and 508451_._16_._peg_._1212 and 508451_._16_._peg_._1212.
- H2O [cytosol] + ATP [cytosol] + gly-pro-L [extracellular] => ADP [cytosol] + Phosphate [cytosol] + H+ [cytosol] + gly-pro-L [cytosol]. Dipeptide transport via ABC system (gly-pro-L) (EC 3.A.1.5.-), encoded by (508451_._16_._peg_._596 or 508451_._16_._peg_._974) or (508451_._16_._peg_._594 or 508451_._16_._peg_._976) or (508451_._16_._peg_._597 or 508451_._16_._peg_._975) or (508451_._16_._peg_._1944 or 508451_._16_._peg_._592 or 508451_._16_._peg_._593 or 508451_._16_._peg_._643 or 508451_._16_._peg_._899 or 508451_._16_._peg_._978).
- H2O [cytosol] + ATP [cytosol] + Gly-Leu [extracellular] => ADP [cytosol] + Phosphate [cytosol] + H+ [cytosol] + Gly-Leu [cytosol]. Gly-Leu ABC transporters (EC 3.A.1.5.-), encoded by (508451_._16_._peg_._596 or 508451_._16_._peg_._974) or (508451_._16_._peg_._594 or 508451_._16_._peg_._976) or (508451_._16_._peg_._597 or 508451_._16_._peg_._975) or (508451_._16_._peg_._1944 or 508451_._16_._peg_._592 or 508451_._16_._peg_._593 or 508451_._16_._peg_._643 or 508451_._16_._peg_._899 or 508451_._16_._peg_._978).
- O2 [extracellular] <=> O2 [cytosol]. O2 transport via diffusion, no gene assigned.
- H2O [cytosol] + ATP [cytosol] + gly-glu-L [extracellular] => ADP [cytosol] + Phosphate [cytosol] + H+ [cytosol] + gly-glu-L [cytosol]. Dipeptide transport via ABC system (gly-glu), encoded by (508451_._16_._peg_._596 or 508451_._16_._peg_._974) or (508451_._16_._peg_._594 or 508451_._16_._peg_._976) or (508451_._16_._peg_._597 or 508451_._16_._peg_._975) or (508451_._16_._peg_._1944 or 508451_._16_._peg_._592 or 508451_._16_._peg_._593 or 508451_._16_._peg_._643 or 508451_._16_._peg_._899 or 508451_._16_._peg_._978).
- H2O [cytosol] + ATP [cytosol] + Ala-Gln [extracellular] => ADP [cytosol] + Phosphate [cytosol] + H+ [cytosol] + Ala-Gln [cytosol]. oligopeptide-transporting ATPase (EC 3.6.3.23, 3.A.1.5.-), encoded by (508451_._16_._peg_._596 or 508451_._16_._peg_._974) or (508451_._16_._peg_._594 or 508451_._16_._peg_._976) or (508451_._16_._peg_._597 or 508451_._16_._peg_._975) or (508451_._16_._peg_._1944 or 508451_._16_._peg_._592 or 508451_._16_._peg_._593 or 508451_._16_._peg_._643 or 508451_._16_._peg_._899 or 508451_._16_._peg_._978).
- H+ [extracellular] + Uracil [extracellular] <=> H+ [cytosol] + Uracil [cytosol]. Uracil permease (EC 2.A.40.-.-), encoded by 508451_._16_._peg_._1088.
- H2O [cytosol] + ATP [cytosol] + met-L-ala-L [extracellular] => ADP [cytosol] + Phosphate [cytosol] + H+ [cytosol] + met-L-ala-L [cytosol]. Dipeptide transport via ABC system (met-ala) (EC 3.A.1.5.-), encoded by (508451_._16_._peg_._596 or 508451_._16_._peg_._974) or (508451_._16_._peg_._594 or 508451_._16_._peg_._976) or (508451_._16_._peg_._597 or 508451_._16_._peg_._975) or (508451_._16_._peg_._1944 or 508451_._16_._peg_._592 or 508451_._16_._peg_._593 or 508451_._16_._peg_._643 or 508451_._16_._peg_._899 or 508451_._16_._peg_._978).
- H2O [cytosol] + ATP [cytosol] + gly-asn-L [extracellular] => ADP [cytosol] + Phosphate [cytosol] + H+ [cytosol] + gly-asn-L [cytosol]. Dipeptide transport via ABC system (gly-asn) (EC 3.A.1.5.-), encoded by (508451_._16_._peg_._596 or 508451_._16_._peg_._974) or (508451_._16_._peg_._594 or 508451_._16_._peg_._976) or (508451_._16_._peg_._597 or 508451_._16_._peg_._975) or (508451_._16_._peg_._1944 or 508451_._16_._peg_._592 or 508451_._16_._peg_._593 or 508451_._16_._peg_._643 or 508451_._16_._peg_._899 or 508451_._16_._peg_._978).
- K+ [extracellular] <=> K+ [cytosol]. Potassium uptake (EC 1.A.1.-.-), encoded by 508451_._16_._peg_._1882.
- H2O [cytosol] + ATP [cytosol] + Ala-His [extracellular] => ADP [cytosol] + Phosphate [cytosol] + H+ [cytosol] + Ala-His [cytosol]. oligopeptide-transporting ATPase (EC 3.6.3.23, 3.A.1.5.-), encoded by (508451_._16_._peg_._596 or 508451_._16_._peg_._974) or (508451_._16_._peg_._594 or 508451_._16_._peg_._976) or (508451_._16_._peg_._597 or 508451_._16_._peg_._975) or (508451_._16_._peg_._1944 or 508451_._16_._peg_._592 or 508451_._16_._peg_._593 or 508451_._16_._peg_._643 or 508451_._16_._peg_._899 or 508451_._16_._peg_._978).
- H2O [cytosol] + ATP [cytosol] + Thiamin [extracellular] => ADP [cytosol] + Phosphate [cytosol] + H+ [cytosol] + Thiamin [cytosol]. thiamine transport via ABC system (EC 7.6.2.p), encoded by 508451_._16_._peg_._170 and 508451_._16_._peg_._171.
- CO2 [extracellular] <=> CO2 [cytosol]. CO2 transporter via diffusion, no gene assigned.
- L-Arginine [extracellular] + H+ [extracellular] => L-Arginine [cytosol] + H+ [cytosol]. ARGt2, no gene assigned.
- Mn2+ [extracellular] + H+ [extracellular] => Mn2+ [cytosol] + H+ [cytosol]. manganese transport in via proton symport (EC 2.A.55.-.-), no gene assigned.
- Menaquinone 7 [extracellular] => Menaquinone 7 [cytosol]. Menaquinone transport, no gene assigned.
- H+ [extracellular] + L-Isoleucine [extracellular] => H+ [cytosol] + L-Isoleucine [cytosol]. Branched chain amino acid:H+ symporter (Isoleucine), no gene assigned.
- H+ [extracellular] + Putrescine [extracellular] => H+ [cytosol] + Putrescine [cytosol]. Transport of putrescine, extracellular, no gene assigned.
- Sulfate [extracellular] + H+ [extracellular] => Sulfate [cytosol] + H+ [cytosol]. sulfate transport in via proton symport (EC 2.A.53.-.-), no gene assigned.
- L-Tryptophan [extracellular] + H+ [extracellular] => L-Tryptophan [cytosol] + H+ [cytosol]. L-tryptophan transport in via proton symport (EC 2.A.3.1.-), no gene assigned.
- H+ [extracellular] + ocdca [extracellular] => H+ [cytosol] + ocdca [cytosol]. Octadecanoate transport via proton symport, no gene assigned.
- Ca2+ [extracellular] + H+ [cytosol] => Ca2+ [cytosol] + H+ [extracellular]. calcium transport in/out via proton antiporter (EC 2.A.19.-.-), no gene assigned.
- NADP [extracellular] => NADP [cytosol]. NADP transporter, no gene assigned.
- NAD [cytosol] + 2.8 H+ [extracellular] + 2-Demethylmenaquinol 8 [cytosol] => NADH [cytosol] + 3.8 H+ [cytosol] + 2-Demethylmenaquinone 8 [cytosol]. NADH dehydrogenase (demethylmenaquinone-8 & 2.8 protons) (EC 1.6.5.3), no gene assigned.
- H2O [cytosol] + ATP [cytosol] + Spermidine [extracellular] => ADP [cytosol] + Phosphate [cytosol] + H+ [cytosol] + Spermidine [cytosol]. spermidine transport via ABC system (EC 3.6.3.31), no gene assigned.
- H+ [extracellular] + Guanosine [extracellular] => H+ [cytosol] + Guanosine [cytosol]. Guanosine ion-coupled transport, no gene assigned.
- CoA [extracellular] => CoA [cytosol]. CoA transporter, no gene assigned.
- H+ [extracellular] + Adenosine [extracellular] => H+ [cytosol] + Adenosine [cytosol]. ADNt2r, no gene assigned.
- H2O [cytosol] + ATP [cytosol] + Heme [extracellular] => ADP [cytosol] + Phosphate [cytosol] + Heme [cytosol] + H+ [cytosol]. Heme transport via ABC system, no gene assigned.
- H2O [cytosol] + ATP [cytosol] + meso-2,6-Diaminopimelate [extracellular] => ADP [cytosol] + Phosphate [cytosol] + H+ [cytosol] + meso-2,6-Diaminopimelate [cytosol]. M-diaminopimelic acid ABC transport (EC 7.4.2.-), no gene assigned.
- L-Lysine [extracellular] + H+ [extracellular] => L-Lysine [cytosol] + H+ [cytosol]. L-lysine reversible transport via proton symport, no gene assigned.
- 2 H+ [extracellular] + Dephospho-CoA [extracellular] => 2 H+ [cytosol] + Dephospho-CoA [cytosol]. Dephospho-CoA transporter, no gene assigned.
- H+ [extracellular] + Folate [extracellular] => H+ [cytosol] + Folate [cytosol]. folate transport via proton simport, no gene assigned.
- H+ [extracellular] + L-Valine [extracellular] => H+ [cytosol] + L-Valine [cytosol]. L-valine transport in via proton symport, no gene assigned.
- H2O [cytosol] + ATP [cytosol] + Cu2+ [extracellular] => ADP [cytosol] + Phosphate [cytosol] + Cu2+ [cytosol] + H+ [cytosol]. Copper transport via ABC system, encoded by 508451_._16_._peg_._275.
- H2O [cytosol] + ATP [cytosol] + Cu2+ [cytosol] => ADP [cytosol] + Phosphate [cytosol] + Cu2+ [extracellular] + H+ [cytosol]. Copper-transporting ATPase (EC 3.6.3.-, 3.6.3.4, 3.A.3.-.-), encoded by 508451_._16_._peg_._275.
- H2O [cytosol] + ATP [cytosol] + Mg [extracellular] => ADP [cytosol] + Phosphate [cytosol] + H+ [cytosol] + Mg [cytosol]. Mg2+-importing ATPase (EC 3.6.3.2, 7.2.2.m), no gene assigned.
- Mg [cytosol] <=> Mg [extracellular]. magnesium transport in/out via permease (no H+) (EC 1.A.35.-.-), encoded by 508451_._16_._peg_._240.

Genes: 508451_._16_._peg_._308, 508451_._16_._peg_._526, 508451_._16_._peg_._528, 508451_._16_._peg_._275, 508451_._16_._peg_._135, 508451_._16_._peg_._1493, 508451_._16_._peg_._596, 508451_._16_._peg_._974, 508451_._16_._peg_._594, 508451_._16_._peg_._976, 508451_._16_._peg_._597, 508451_._16_._peg_._975, 508451_._16_._peg_._1944, 508451_._16_._peg_._592, 508451_._16_._peg_._593, 508451_._16_._peg_._643, 508451_._16_._peg_._899, 508451_._16_._peg_._978, 508451_._16_._peg_._1321, 508451_._16_._peg_._1541, 508451_._16_._peg_._1918, 508451_._16_._peg_._1126, 508451_._16_._peg_._1184, 508451_._16_._peg_._1181, 508451_._16_._peg_._1182, 508451_._16_._peg_._1178, 508451_._16_._peg_._1179, 508451_._16_._peg_._1180, 508451_._16_._peg_._307, 508451_._16_._peg_._1537, 508451_._16_._peg_._1591, 508451_._16_._peg_._1211, 508451_._16_._peg_._1212, 508451_._16_._peg_._1798, 508451_._16_._peg_._915, 508451_._16_._peg_._775, 508451_._16_._peg_._1610, 508451_._16_._peg_._1611, 508451_._16_._peg_._1612, 508451_._16_._peg_._329, 508451_._16_._peg_._240, 508451_._16_._peg_._1071, 508451_._16_._peg_._1145, 508451_._16_._peg_._287, 508451_._16_._peg_._288, 508451_._16_._peg_._291, 508451_._16_._peg_._1088, 508451_._16_._peg_._1882, 508451_._16_._peg_._170, 508451_._16_._peg_._171, 508451_._16_._peg_._1203, 508451_._16_._peg_._956, 508451_._16_._peg_._957, 508451_._16_._peg_._965, 508451_._16_._peg_._960, 508451_._16_._peg_._958

Subsystem: Transport